One subsystem of C_beijerinckii_13821 (DriesClose/Validation-PaRMMoSaHN), a genome-scale metabolic model of an organism or community that the file does not name: 3 reactions and 2 genes.

1. S-Adenosyl-L-methionine:caffeoyl-CoA 3-O-methyltransferase, EC 2.1.1.104
   S-Adenosyl-L-methionine + Caffeoyl-CoA <-> H+ + S-Adenosyl-homocysteine + Feruloyl-CoA  (cytosol)
   Genes: EGBHEG_19225
   KEGG R01942; MetaNetX MNXR107243

2. S-adenosyl-L-methionine:caffeoyl-CoA 3-O-methyltransferase, EC 2.1.1.104
   S-Adenosyl-L-methionine + 5-Hydroxyferuloyl-CoA <-> 2 H+ + S-Adenosyl-homocysteine + Sinapoyl-CoA  (cytosol)
   Genes: EGBHEG_19225
   KEGG R06578; MetaNetX MNXR110365

3. Ferulate:CoA ligase (AMP-forming), EC 6.2.1.34
   ATP + CoA + Ferulate -> PPi + H+ + AMP + Feruloyl-CoA  (cytosol)
   Genes: EGBHEG_01720
   KEGG R02194; MetaNetX MNXR99582

Subsystem: curcuminoid biosynthesis